Fatty acid oxidation in Acinetobacter baumannii 3990
Subsystem of AGORA2 Acinetobacter baumannii 3990, a genome-scale metabolic model of Acinetobacter baumannii 3990, version 2.01. It holds 8 reactions and 11 genes.

- Acetyl-CoA + Butanoyl-CoA <=> 3-Oxohexanoyl-CoA + CoA in the cytosol. acetyl-CoA C-acyltransferase (butanoyl-CoA) (r) (EC 2.3.1.16), encoded by (AB3990_RS0117360 or AB3990_RS0102450 or AB3990_RS0115855 or AB3990_RS0113075 or AB3990_RS0113120) or (AB3990_RS0113075 or AB3990_RS0115855 or AB3990_RS0101445 or AB3990_RS0102450 or AB3990_RS0101245 or AB3990_RS0117360 or AB3990_RS0106070 or AB3990_RS0113120).
- Acetyl-CoA + Hexanoyl-CoA (n-C6:0CoA) <=> 3-Oxooctanoyl-CoA + CoA in the cytosol. acetyl-CoA C-acyltransferase (hexanoyl-CoA) (r) (EC 2.3.1.16), encoded by AB3990_RS0113120 or AB3990_RS0102450 or AB3990_RS0117360 or AB3990_RS0113075 or AB3990_RS0115855.
- Acetyl-CoA + Octanoyl-CoA (n-C8:0CoA) <=> 3-Oxodecanoyl-CoA + CoA in the cytosol. acetyl-CoA C-acyltransferase (octanoyl-CoA) (r) (EC 2.3.1.16), encoded by AB3990_RS0113120 or AB3990_RS0117360 or AB3990_RS0102450 or AB3990_RS0115855 or AB3990_RS0113075.
- Acetyl-CoA + Decanoyl-CoA (n-C10:0CoA) <=> 3-Oxododecanoyl-CoA + CoA in the cytosol. acetyl-CoA C-acyltransferase (decanoyl-CoA) (r) (EC 2.3.1.16), encoded by AB3990_RS0113120 or AB3990_RS0113075 or AB3990_RS0115855 or AB3990_RS0102450 or AB3990_RS0117360.
- Acetyl-CoA + Dodecanoyl-CoA (n-C12:0CoA) <=> 3-Oxotetradecanoyl-CoA + CoA in the cytosol. acetyl-CoA C-acyltransferase (dodecanoyl-CoA) (r) (EC 2.3.1.16), encoded by AB3990_RS0113120 or AB3990_RS0117360 or AB3990_RS0102450 or AB3990_RS0115855 or AB3990_RS0113075.
- Acetyl-CoA + Tetradecanoyl-CoA (n-C14:0CoA) <=> 3-oxopalmitoyl-CoA(4-) + CoA in the cytosol. acetyl-CoA C-acyltransferase (tetradecanoyl-CoA) (r) (EC 2.3.1.16), encoded by AB3990_RS0117360 or AB3990_RS0102450 or AB3990_RS0113075 or AB3990_RS0115855 or AB3990_RS0113120.
- acyl carrier protein + Acetyl-CoA <=> Acetyl-ACP + CoA in the cytosol. Acetyl Coenzyme A Acp Transacylase (EC 2.3.1.38), encoded by unknown gene and AB3990_RS0118565.
- acyl carrier protein + Malonyl-CoA <=> CoA + Malonyl-[acyl-carrier protein] in the cytosol. Malonyl Coenzyme A-Acp Transacylase (EC 2.3.1.85), encoded by AB3990_RS0113705 or AB3990_RS0114885.